A KEGG organism pathway
Organism: Psychrosphaera ytuae (Prokaryotes > Bacteria > other Gammaproteobacteria > Psychrosphaera) (part 2 of 2)
Derived from the reference map by orthology, which does not show that the pathway is active here.

## Reaction sequence 12
Step 1: Octanoyl-[acp] => [Lipoyl-carrier protein E2]-N6-octanoyl-L-lysine. Octanoyl-[acp] + Lipoyl-carrier protein E2 <=> [Lipoyl-carrier protein E2]-N6-octanoyl-L-lysine + Acyl-carrier protein (R12427, EC 2.3.1.181). Catalysed by lipoyl(octanoyl) transferase: lipB (J1N51_00115).
Step 2: [Lipoyl-carrier protein E2]-N6-octanoyl-L-lysine => Enzyme N6-(dihydrolipoyl)lysine. [Lipoyl-carrier protein E2]-N6-octanoyl-L-lysine + [Fe-S] cluster scaffold protein carrying a [4Fe-4S]2+ cluster + 2 S-Adenosyl-L-methionine + 2 Reduced [2Fe-2S] ferredoxin + 8 H+ <=> Enzyme N6-(dihydrolipoyl)lysine + [Fe-S] cluster scaffold protein + 2 Hydrogen sulfide + 4 Fe2+ + 2 L-Methionine + 2 5'-Deoxyadenosine + 2 Oxidized [2Fe-2S] ferredoxin (R12423, EC 2.8.1.8). Catalysed by lipoyl synthase: lipA (J1N51_00110).
Step 3: From the substrate of step 1: Octanoyl-[acp] => [Glycine cleavage system H]-N6-octanoyl-L-lysine. Octanoyl-[acp] + Glycine cleavage system H <=> [Glycine cleavage system H]-N6-octanoyl-L-lysine + Acyl-carrier protein (R12428, EC 2.3.1.181). Catalysed by lipoyl(octanoyl) transferase: lipB.
Step 4: [Glycine cleavage system H]-N6-octanoyl-L-lysine => Dihydrolipoylprotein. [Glycine cleavage system H]-N6-octanoyl-L-lysine + [Fe-S] cluster scaffold protein carrying a [4Fe-4S]2+ cluster + 2 S-Adenosyl-L-methionine + 2 Reduced [2Fe-2S] ferredoxin + 8 H+ <=> Dihydrolipoylprotein + [Fe-S] cluster scaffold protein + 2 Hydrogen sulfide + 4 Fe2+ + 2 L-Methionine + 2 5'-Deoxyadenosine + 2 Oxidized [2Fe-2S] ferredoxin (R12424, EC 2.8.1.8). Catalysed by lipoyl synthase: lipA.

## Reaction sequence 13
Step 1: L-Glutamate => gamma-L-Glutamyl-L-cysteine. ATP + L-Glutamate + L-Cysteine <=> ADP + Orthophosphate + gamma-L-Glutamyl-L-cysteine (R00894, EC 6.3.2.2). Catalysed by glutamate---cysteine ligase: J1N51_06060.
Step 2: gamma-L-Glutamyl-L-cysteine => Glutathione. ATP + gamma-L-Glutamyl-L-cysteine + Glycine <=> ADP + Orthophosphate + Glutathione (R00497, EC 6.3.2.3). Catalysed by glutathione synthase: gshB (J1N51_03745).

## Reaction sequence 14 (genes listed for only part of it)
Step 1: Malonyl-[acyl-carrier protein] => Malonyl-[acp] methyl ester. S-Adenosyl-L-methionine + Malonyl-[acyl-carrier protein] <=> S-Adenosyl-L-homocysteine + Malonyl-[acp] methyl ester (R09543, EC 2.1.1.197). Catalysed by malonyl-CoA O-methyltransferase: J1N51_02320.
Step 2: Malonyl-[acp] methyl ester => 3-Ketoglutaryl-[acp] methyl ester. Malonyl-[acp] methyl ester + Malonyl-[acyl-carrier protein] <=> 3-Ketoglutaryl-[acp] methyl ester + CO2 + Acyl-carrier protein (R10115, EC 2.3.1.179, 2.3.1.41). Catalysed by 3-oxoacyl-[acyl-carrier-protein] synthase I: fabB (J1N51_14310); 3-oxoacyl-[acyl-carrier-protein] synthase II: fabF (J1N51_00255).
Step 3: 3-Ketoglutaryl-[acp] methyl ester => 3-Hydroxyglutaryl-[acp] methyl ester. 3-Ketoglutaryl-[acp] methyl ester + NADPH + H+ <=> 3-Hydroxyglutaryl-[acp] methyl ester + NADP+ (R10116, EC 1.1.1.100). Catalysed by 3-oxoacyl-[acyl-carrier protein] reductase: fabG (J1N51_00245).
Step 4: 3-Hydroxyglutaryl-[acp] methyl ester => Enoylglutaryl-[acp] methyl ester. 3-Hydroxyglutaryl-[acp] methyl ester <=> Enoylglutaryl-[acp] methyl ester + H2O (R10117, EC 4.2.1.59). Catalysed by 3-hydroxyacyl-[acyl-carrier-protein] dehydratase: fabZ (J1N51_04840).
Step 5: Enoylglutaryl-[acp] methyl ester => Glutaryl-[acp] methyl ester. Reaction R10118. No gene is listed for this step.
Step 6: Glutaryl-[acp] methyl ester => 3-Ketopimeloyl-[acp] methyl ester. Glutaryl-[acp] methyl ester + Malonyl-[acyl-carrier protein] <=> 3-Ketopimeloyl-[acp] methyl ester + CO2 + Acyl-carrier protein (R10119, EC 2.3.1.179, 2.3.1.41). Catalysed by 3-oxoacyl-[acyl-carrier-protein] synthase I: fabB; 3-oxoacyl-[acyl-carrier-protein] synthase II: fabF.
Step 7: 3-Ketopimeloyl-[acp] methyl ester => 3-Hydroxypimeloyl-[acp] methyl ester. 3-Ketopimeloyl-[acp] methyl ester + NADPH + H+ <=> 3-Hydroxypimeloyl-[acp] methyl ester + NADP+ (R10120, EC 1.1.1.100). Catalysed by 3-oxoacyl-[acyl-carrier protein] reductase: fabG.
Step 8: 3-Hydroxypimeloyl-[acp] methyl ester => Enoylpimeloyl-[acp] methyl ester. 3-Hydroxypimeloyl-[acp] methyl ester <=> Enoylpimeloyl-[acp] methyl ester + H2O (R10121, EC 4.2.1.59). Catalysed by 3-hydroxyacyl-[acyl-carrier-protein] dehydratase: fabZ.
Step 9: Enoylpimeloyl-[acp] methyl ester => Pimeloyl-[acyl-carrier protein] methyl ester. Reaction R10122. No gene is listed for this step.
Step 10: Pimeloyl-[acyl-carrier protein] methyl ester => Pimeloyl-[acyl-carrier protein]. Pimeloyl-[acyl-carrier protein] methyl ester + H2O <=> Pimeloyl-[acyl-carrier protein] + Methanol (R09725, EC 3.1.1.85). Catalysed by pimeloyl-[acyl-carrier protein] methyl ester esterase: bioH (J1N51_09040).

## Reaction sequence 15 (genes listed for only part of it)
Step 1: Sulfur-carrier protein => Adenylyl-[sulfur-carrier protein]. Reaction R07459. No gene is listed for this step.
Step 2: Adenylyl-[sulfur-carrier protein] => Thiocarboxy-[sulfur-carrier protein]. [Enzyme]-S-sulfanylcysteine + Adenylyl-[sulfur-carrier protein] + Reduced acceptor <=> AMP + Thiocarboxy-[sulfur-carrier protein] + [Enzyme]-cysteine + Acceptor (R07461, EC 2.8.1.4). Catalysed by tRNA uracil 4-sulfurtransferase: thiI (J1N51_04985).
Step 3: New starting compound: Glycine => Iminoglycine. Glycine + Oxygen <=> Iminoglycine + Hydrogen peroxide (R07463, EC 1.4.3.19). Catalysed by glycine oxidase: J1N51_12730.
Step 4: 1-Deoxy-D-xylulose 5-phosphate + Iminoglycine + Thiocarboxy-[sulfur-carrier protein] => 2-[(2R,5Z)-2-Carboxy-4-methylthiazol-5(2H)-ylidene]ethyl phosphate. 1-Deoxy-D-xylulose 5-phosphate + Iminoglycine + Thiocarboxy-[sulfur-carrier protein] <=> 2-[(2R,5Z)-2-Carboxy-4-methylthiazol-5(2H)-ylidene]ethyl phosphate + Sulfur-carrier protein + 2 H2O (R10247, EC 2.8.1.10). Catalysed by thiazole synthase: J1N51_12720.
Step 5: 2-[(2R,5Z)-2-Carboxy-4-methylthiazol-5(2H)-ylidene]ethyl phosphate => 2-(2-Carboxy-4-methylthiazol-5-yl)ethyl phosphate. Reaction R09977. No gene is listed for this step.
Step 6: New starting compound: Aminoimidazole ribotide => 4-Amino-2-methyl-5-(phosphooxymethyl)pyrimidine. Aminoimidazole ribotide + S-Adenosyl-L-methionine <=> 4-Amino-2-methyl-5-(phosphooxymethyl)pyrimidine + 5'-Deoxyadenosine + L-Methionine + Formate + CO (R03472, EC 4.1.99.17). Catalysed by phosphomethylpyrimidine synthase: thiC (J1N51_12735).
Step 7: 4-Amino-2-methyl-5-(phosphooxymethyl)pyrimidine => 4-Amino-5-hydroxymethyl-2-methylpyrimidine diphosphate. ATP + 4-Amino-2-methyl-5-(phosphooxymethyl)pyrimidine <=> ADP + 4-Amino-5-hydroxymethyl-2-methylpyrimidine diphosphate (R04509, EC 2.7.4.7). Catalysed by hydroxymethylpyrimidine kinase / phosphomethylpyrimidine kinase / thiamine-phosphate diphosphorylase: thiE (J1N51_12715).
Step 8: 4-Amino-5-hydroxymethyl-2-methylpyrimidine diphosphate + 2-(2-Carboxy-4-methylthiazol-5-yl)ethyl phosphate => Thiamin monophosphate. 4-Amino-5-hydroxymethyl-2-methylpyrimidine diphosphate + 2-(2-Carboxy-4-methylthiazol-5-yl)ethyl phosphate <=> Thiamin monophosphate + Diphosphate + CO2 (R10712, EC 2.5.1.3). Catalysed by hydroxymethylpyrimidine kinase / phosphomethylpyrimidine kinase / thiamine-phosphate diphosphorylase: thiE.
Step 9: Thiamin monophosphate => Thiamin diphosphate. ATP + Thiamin monophosphate <=> ADP + Thiamin diphosphate (R00617, EC 2.7.4.16). Catalysed by thiamine-monophosphate kinase: thiL (J1N51_14255).

## Reaction sequence 16
Step 1: L-Glutamine => Carbamoyl phosphate. 2 ATP + L-Glutamine + HCO3- + H2O <=> 2 ADP + Orthophosphate + L-Glutamate + Carbamoyl phosphate (R00575, EC 6.3.5.5). Catalysed by carbamoyl-phosphate synthase large subunit: carB (J1N51_05415); carbamoyl-phosphate synthase small subunit: carA (J1N51_05420).
Step 2: Carbamoyl phosphate => N-Carbamoyl-L-aspartate. Carbamoyl phosphate + L-Aspartate <=> Orthophosphate + N-Carbamoyl-L-aspartate (R01397, EC 2.1.3.2). Catalysed by aspartate carbamoyltransferase catalytic subunit: J1N51_07310.
Step 3: N-Carbamoyl-L-aspartate => (S)-Dihydroorotate. (S)-Dihydroorotate + H2O <=> N-Carbamoyl-L-aspartate (R01993, EC 3.5.2.3). Catalysed by dihydroorotase: pyrC (J1N51_01345).
Step 4: (S)-Dihydroorotate => Orotate. (S)-Dihydroorotate + Quinone <=> Orotate + Hydroquinone (R01868, EC 1.3.5.2). Catalysed by dihydroorotate dehydrogenase: pyrD (J1N51_01220).
Step 5: Orotate + 5-Phospho-alpha-D-ribose 1-diphosphate => Orotidine 5'-phosphate. Orotidine 5'-phosphate + Diphosphate <=> Orotate + 5-Phospho-alpha-D-ribose 1-diphosphate (R01870, EC 2.4.2.10). Catalysed by orotate phosphoribosyltransferase: pyrE (J1N51_11560).
Step 6: Orotidine 5'-phosphate => UMP. Orotidine 5'-phosphate <=> UMP + CO2 (R00965, EC 4.1.1.23). Catalysed by orotidine-5'-phosphate decarboxylase: pyrF (J1N51_01785).

## Reaction sequence 17 (genes listed for only part of it)
Step 1: L-Valine <=> 3-Methyl-2-oxobutanoic acid. L-Valine + 2-Oxoglutarate <=> 3-Methyl-2-oxobutanoic acid + L-Glutamate (R01214, EC 2.6.1.42). Catalysed by branched-chain amino acid aminotransferase: J1N51_09215.
Step 2: 3-Methyl-2-oxobutanoic acid => 2-Dehydropantoate. 5,10-Methylenetetrahydrofolate + 3-Methyl-2-oxobutanoic acid + H2O <=> Tetrahydrofolate + 2-Dehydropantoate (R01226, EC 2.1.2.11). Catalysed by 3-methyl-2-oxobutanoate hydroxymethyltransferase: panB (J1N51_07430).
Step 3: 2-Dehydropantoate => (R)-Pantoate. (R)-Pantoate + NADP+ <=> 2-Dehydropantoate + NADPH + H+ (R02472, EC 1.1.1.169). Catalysed by 2-dehydropantoate 2-reductase: J1N51_13440.
Step 4: New starting compound: L-Aspartate => beta-Alanine. Reaction R00489. No gene is listed for this step.
Step 5: (R)-Pantoate + beta-Alanine => Pantothenate. ATP + (R)-Pantoate + beta-Alanine <=> AMP + Diphosphate + Pantothenate (R02473, EC 6.3.2.1). Catalysed by pantoate--beta-alanine ligase: J1N51_07435.

## Reaction sequence 18 (genes listed for only part of it)
Step 1: Tetrahydrofolate => 5,10-Methylenetetrahydrofolate. 5,10-Methylenetetrahydrofolate + Glycine + H2O <=> Tetrahydrofolate + L-Serine (R00945, EC 2.1.2.1). Catalysed by glycine hydroxymethyltransferase: J1N51_14220.
Step 2: 5,10-Methylenetetrahydrofolate <=> 5,10-Methenyltetrahydrofolate. 5,10-Methylenetetrahydrofolate + NADP+ <=> 5,10-Methenyltetrahydrofolate + NADPH (R01220, EC 1.5.1.5). Catalysed by methylenetetrahydrofolate dehydrogenase (NADP+) / methenyltetrahydrofolate cyclohydrolase: folD (J1N51_14370).
Step 3: 5,10-Methenyltetrahydrofolate <=> 10-Formyltetrahydrofolate. 5,10-Methenyltetrahydrofolate + H2O <=> 10-Formyltetrahydrofolate + H+ (R01655, EC 3.5.4.9). Catalysed by methylenetetrahydrofolate dehydrogenase (NADP+) / methenyltetrahydrofolate cyclohydrolase: folD.
Step 4: 10-Formyltetrahydrofolate => Tetrahydrofolate. Reaction R00943. No gene is listed for this step.

## Further reactions
Demethylmenaquinol => Menaquinol. Demethylmenaquinol + S-Adenosyl-L-methionine <=> Menaquinol + S-Adenosyl-L-homocysteine (R09736, EC 2.1.1.163). Catalysed by demethylmenaquinone methyltransferase / 2-methoxy-6-polyprenyl-1,4-benzoquinol methylase: ubiE.
Cob(II)yrinate a,c diamide => Adenosyl cobyrinate a,c diamide. 2 ATP + 2 Cob(II)yrinate a,c diamide + [Reduced NADPH---hemoprotein reductase] <=> 2 Triphosphate + 2 Adenosyl cobyrinate a,c diamide + [Oxidized NADPH---hemoprotein reductase] (R12184, EC 2.5.1.17). Catalysed by cob(I)alamin adenosyltransferase: cobO (J1N51_08745).
Adenosyl cobyrinate hexaamide => Adenosyl cobinamide. ATP + Adenosyl cobyrinate hexaamide + (R)-1-Aminopropan-2-ol <=> ADP + Orthophosphate + Adenosyl cobinamide (R07302, EC 6.3.1.10). Catalysed by adenosylcobinamide-phosphate synthase: J1N51_12925.
Adenosyl cobyrinate hexaamide => Adenosyl cobinamide phosphate. Adenosyl cobyrinate hexaamide + D-1-Aminopropan-2-ol O-phosphate + ATP <=> Adenosyl cobinamide phosphate + ADP + Orthophosphate (R06529, EC 6.3.1.10). Catalysed by adenosylcobinamide-phosphate synthase: J1N51_12925.
Coproporphyrin III => Fe-coproporphyrin III. Fe-coproporphyrin III + 2 H+ <=> Coproporphyrin III + Fe2+ (R11329, EC 4.99.1.9). Catalysed by protoporphyrin/coproporphyrin ferrochelatase: J1N51_13295.
L-Tryptophan => L-Formylkynurenine. L-Tryptophan + Oxygen <=> L-Formylkynurenine (R00678, EC 1.13.11.11). Catalysed by tryptophan 2,3-dioxygenase: J1N51_02845.
D-Glucose 1-phosphate => UDP-glucose. UTP + D-Glucose 1-phosphate <=> Diphosphate + UDP-glucose (R00289, EC 2.7.7.9). Catalysed by UTP--glucose-1-phosphate uridylyltransferase: galU (J1N51_03865).
UDP-glucose => UDP-glucuronate. UDP-glucose + H2O + 2 NAD+ <=> UDP-glucuronate + 2 NADH + 2 H+ (R00286, EC 1.1.1.22). Catalysed by UDPglucose 6-dehydrogenase: J1N51_03965.
Thiamin monophosphate => Thiamine. Thiamin monophosphate + H2O <=> Thiamine + Orthophosphate (R02135, EC 3.1.3.1). Catalysed by alkaline phosphatase: J1N51_12100.
3-Aminopropanal => beta-Alanine. 3-Aminopropanal + NAD+ + H2O <=> beta-Alanine + NADH + H+ (R00904, EC 1.2.1.3). Catalysed by aldehyde dehydrogenase (NAD+): J1N51_07880.
8-Amino-7-(carboxyamino)nonanoate => Dethiobiotin. 8-Amino-7-(carboxyamino)nonanoate + ATP <=> Dethiobiotin + ADP + Orthophosphate (R12934, EC 6.3.3.3). Catalysed by dethiobiotin synthetase: bioD.
Chorismate => 4-Amino-4-deoxychorismate. Chorismate + L-Glutamine <=> 4-Amino-4-deoxychorismate + L-Glutamate (R01716, EC 2.6.1.85). Catalysed by para-aminobenzoate synthetase component II: J1N51_06920; para-aminobenzoate synthetase component I: pabB (J1N51_00425).
4-Amino-4-deoxychorismate => 4-Aminobenzoate. 4-Amino-4-deoxychorismate <=> 4-Aminobenzoate + Pyruvate (R05553, EC 4.1.3.38). Catalysed by 4-amino-4-deoxychorismate lyase: pabC (J1N51_00260).
Phylloquinone => Phylloquinol. Phylloquinone + NADH + H+ <=> Phylloquinol + NAD+ (R03816, EC 1.6.5.2). Catalysed by NAD(P)H dehydrogenase (quinone): J1N51_01020.
Heme => Heme O. Heme + H2O + trans,trans-Farnesyl diphosphate <=> Heme O + Diphosphate (R07411, EC 2.5.1.141). Catalysed by heme o synthase: J1N51_09120.
Heme O => Heme A. Heme O + H2O + 2 Acceptor <=> Heme A + 2 Reduced acceptor (R07412, EC 1.17.99.9). Catalysed by heme a synthase: J1N51_09125.
GTP => 7,8-Dihydroneopterin 3'-triphosphate. GTP + H2O <=> 7,8-Dihydroneopterin 3'-triphosphate + Formate (R00424, EC 3.5.4.16). Catalysed by GTP cyclohydrolase IB: J1N51_12455.
4-Methyl-5-(2-phosphooxyethyl)thiazole + 4-Amino-5-hydroxymethyl-2-methylpyrimidine diphosphate => Thiamin monophosphate. 4-Amino-5-hydroxymethyl-2-methylpyrimidine diphosphate + 4-Methyl-5-(2-phosphooxyethyl)thiazole <=> Diphosphate + Thiamin monophosphate (R03223, EC 2.5.1.3). Catalysed by hydroxymethylpyrimidine kinase / phosphomethylpyrimidine kinase / thiamine-phosphate diphosphorylase: thiE.
Menaquinone => Menaquinol. Menaquinone + H+ + NADH <=> Menaquinol + NAD+ (R02964, EC 1.6.5.2). Catalysed by NAD(P)H dehydrogenase (quinone): J1N51_01020.
NAD+ => NADP+. ATP + NAD+ <=> ADP + NADP+ (R00104, EC 2.7.1.23). Catalysed by NAD+ kinase: nadK (J1N51_05445).
Dihydrofolate <=> Folate. Dihydrofolate + NAD+ <=> Folate + NADH + H+ (R02235, EC 1.5.1.3). Catalysed by dihydrofolate reductase: folA.
Folate => Tetrahydrofolate. Tetrahydrofolate + 2 NAD+ <=> Folate + 2 NADH + 2 H+ (R00937, EC 1.5.1.3). Catalysed by dihydrofolate reductase: folA.
Tetrahydrofolate <=> THF-L-glutamate. ATP + Tetrahydrofolate + L-Glutamate <=> ADP + Orthophosphate + THF-L-glutamate (R00942, EC 6.3.2.17). Catalysed by dihydrofolate synthase / folylpolyglutamate synthase: folC.
Folate => Tetrahydrofolate. Tetrahydrofolate + 2 NADP+ <=> Folate + 2 NADPH + 2 H+ (R00940, EC 1.5.1.3). Catalysed by dihydrofolate reductase: folA.
Dihydrofolate <=> Folate. Dihydrofolate + NADP+ <=> Folate + NADPH + H+ (R02236, EC 1.5.1.3). Catalysed by dihydrofolate reductase: folA.
UDP-glucuronate <=> UDP-D-galacturonate (R01385, EC 5.1.3.6). Catalysed by UDP-glucuronate 4-epimerase: J1N51_03970.
4-Amino-5-hydroxymethyl-2-methylpyrimidine => 4-Amino-2-methyl-5-(phosphooxymethyl)pyrimidine. ATP + 4-Amino-5-hydroxymethyl-2-methylpyrimidine <=> ADP + 4-Amino-2-methyl-5-(phosphooxymethyl)pyrimidine (R03471, EC 2.7.1.49). Catalysed by hydroxymethylpyrimidine kinase / phosphomethylpyrimidine kinase / thiamine-phosphate diphosphorylase: thiE.
Enzyme N6-(dihydrolipoyl)lysine <=> Enzyme N6-(lipoyl)lysine. Enzyme N6-(dihydrolipoyl)lysine + NAD+ <=> Enzyme N6-(lipoyl)lysine + NADH + H+ (R07618, EC 1.8.1.4). Catalysed by dihydrolipoyl dehydrogenase: lpdA (J1N51_12300).
L-Methionine => S-Adenosyl-L-methionine. Orthophosphate + Diphosphate + S-Adenosyl-L-methionine <=> ATP + L-Methionine + H2O (R00177, EC 2.5.1.6). Catalysed by S-adenosylmethionine synthetase: metK (J1N51_03725).
Cob(I)alamin => Cobamide coenzyme. ATP + Cob(I)alamin <=> Triphosphate + Cobamide coenzyme (R01492, EC 2.5.1.17). Catalysed by cob(I)alamin adenosyltransferase: cobO.
Biopterin => Tetrahydrobiopterin. Tetrahydrobiopterin + 2 NADP+ <=> Biopterin + 2 NADPH + 2 H+ (R01812, EC 1.5.1.33). Catalysed by pteridine reductase: J1N51_02125.
3-(4-Hydroxyphenyl)pyruvate => Homogentisate. 3-(4-Hydroxyphenyl)pyruvate + Oxygen <=> Homogentisate + CO2 (R02521, EC 1.13.11.27). Catalysed by 4-hydroxyphenylpyruvate dioxygenase: hppD (J1N51_06470).
L-Cysteine => [Enzyme]-S-sulfanylcysteine. [Enzyme]-cysteine + L-Cysteine <=> [Enzyme]-S-sulfanylcysteine + L-Alanine (R07460, EC 2.8.1.7). Catalysed by cysteine desulfurase: J1N51_05985.
Biopterin => 7,8-Dihydrobiopterin. 7,8-Dihydrobiopterin + NADP+ <=> Biopterin + NADPH + H+ (R12644, EC 1.5.1.33). Catalysed by pteridine reductase: J1N51_02125.
7,8-Dihydrobiopterin => Tetrahydrobiopterin. Tetrahydrobiopterin + NADP+ <=> 7,8-Dihydrobiopterin + NADPH + H+ (R11765, EC 1.5.1.3, 1.5.1.33). Catalysed by dihydrofolate reductase: folA; pteridine reductase: J1N51_02125.
THF-polyglutamate <=> THF-polyglutamate. ATP + THF-polyglutamate(n) + L-Glutamate <=> ADP + Orthophosphate + THF-polyglutamate(n+1) (R04241, EC 6.3.2.17). Catalysed by dihydrofolate synthase / folylpolyglutamate synthase: folC.

Name of this pathway: Biosynthesis of cofactors - Psychrosphaera ytuae
KEGG pathway psym01240

## Modules complete in this genome
Riboflavin biosynthesis, plants and bacteria, GTP => riboflavin/FMN/FAD (M00125)
Tetrahydrofolate biosynthesis, GTP => THF (M00126)
Adenine ribonucleotide biosynthesis, IMP => ADP,ATP (M00049)
Pyrimidine ribonucleotide biosynthesis, UMP => UDP/UTP,CDP/CTP (M00052)
NAD biosynthesis, aspartate => quinolinate => NAD (M00115)
Ubiquinone biosynthesis, prokaryotes, chorismate (+ polyprenyl-PP) => ubiquinol (M00117)
Glutathione biosynthesis, glutamate => glutathione (M00118)
Coenzyme A biosynthesis, pantothenate => CoA (M00120)
Heme biosynthesis, plants and bacteria, glutamate => heme (M00121)
Biotin biosynthesis, pimeloyl-ACP/CoA => biotin (M00123)
Pyridoxal phosphate biosynthesis, erythrose-4P => pyridoxal-P (M00124)
Siroheme biosynthesis, glutamyl-tRNA => siroheme (M00846)
Lipoic acid biosynthesis, plants and bacteria, octanoyl-ACP => dihydrolipoyl-E2/H (M00881)
